CL_bin_2_pep (JianfengLiu1/Biohydrogen_GEMs_iMeta): Arginine and proline metabolism
Organism: an organism or community that the file does not name
20 reactions and 13 genes.
The model file names no subsystems; reactions are grouped by the subsystem or pathway that their identifiers have in BiGG, VMH, KEGG or MetaCyc, so a group may be only a fragment of its pathway.

reaction | equation | compartment | EC | gene rule | PMID
Acetylornithine transaminase | N2-Acetyl-L-ornithine + 2-Oxoglutarate ⇌ N-Acetyl-L-glutamate 5-semialdehyde + L-Glutamate | cytosol | 2.6.1.11 | CL_bin_2_GM001539 | -
N-acetyl-g-glutamyl-phosphate reductase | N-Acetyl-L-glutamate 5-semialdehyde + Nicotinamide adenine dinucleotide phosphate + Phosphate ⇌ N-Acetyl-L-glutamyl 5-phosphate + H+ + Nicotinamide adenine dinucleotide phosphate - reduced | cytosol | 1.2.1.38 | CL_bin_2_GM001543 | -
N-acetylornithine deacetylase | N-Acetyl-L-glutamate 5-semialdehyde + H2O → Acetate + L-Glutamate 5-semialdehyde | cytosol | - | - | -
L-glutamate 5-semialdehyde dehydratase (spontaneous) | L-Glutamate 5-semialdehyde → 1-Pyrroline-5-carboxylate + H2O + H+ | cytosol | - | none (spontaneous) | -
Pyrroline-5-carboxylate reductase | 1-Pyrroline-5-carboxylate + 2 H+ + Nicotinamide adenine dinucleotide phosphate - reduced → Nicotinamide adenine dinucleotide phosphate + L-Proline | cytosol | 1.5.1.2 | CL_bin_2_GM000257 | -
Pyrroline-5-carboxylate reductase(nadh) | 1-Pyrroline-5-carboxylate + 2 H+ + Nicotinamide adenine dinucleotide - reduced → Nicotinamide adenine dinucleotide + L-Proline | cytosol | 1.5.1.2, 1.5.99.8 | CL_bin_2_GM000257 | -
N-acetylglutamate synthase | Acetyl-CoA + L-Glutamate → N-Acetyl-L-glutamate + Coenzyme A + H+ | cytosol | 2.3.1.1 | CL_bin_2_GM000148 or CL_bin_2_GM001542 | -
Acetylglutamate kinase | N-Acetyl-L-glutamate + ATP → N-Acetyl-L-glutamyl 5-phosphate + ADP | cytosol | 2.7.2.8 | CL_bin_2_GM001541 | -
Glutamate 5-kinase | ATP + L-Glutamate → ADP + L-Glutamate 5-phosphate | cytosol | 2.7.2.11 | CL_bin_2_GM000787 | -
Glutamate-5-semialdehyde dehydrogenase | L-Glutamate 5-phosphate + H+ + Nicotinamide adenine dinucleotide phosphate - reduced → L-Glutamate 5-semialdehyde + Nicotinamide adenine dinucleotide phosphate + Phosphate | cytosol | 1.2.1.41 | - | -
Adenosylmethionine decarboxylase | S-Adenosyl-L-methionine + H+ → S-Adenosylmethioninamine + CO2 | cytosol | 4.1.1.50 | CL_bin_2_GM001772 | -
Spermidine synthase | S-Adenosylmethioninamine + Putrescine → 5-Methylthioadenosine + H+ + Spermidine | cytosol | 2.5.1.16 | - | -
5  methylthioadenosine phosphorylase | 5-Methylthioadenosine + Phosphate → 5-Methylthio-5-deoxy-D-ribose 1-phosphate + Adenine | cytosol | 2.4.2.28 | CL_bin_2_GM001657 | -
5-methylthioribose-1-phosphate isomerase | 5-Methylthio-5-deoxy-D-ribose 1-phosphate ⇌ 5-Methylthio-5-deoxy-D-ribulose 1-phosphate | cytosol | 5.3.1.23 | CL_bin_2_GM001656 | -
Carbamoyl-phosphate synthase (glutamine-hydrolysing) | 2 ATP + L-Glutamine + H2O + Bicarbonate → 2 ADP + Carbamoyl phosphate + L-Glutamate + 2 H+ + Phosphate | cytosol | 6.3.5.5 | CL_bin_2_GM001538 | -
Ornithine carbamoyltransferase | Carbamoyl phosphate + Ornithine ⇌ L-Citrulline + H+ + Phosphate | cytosol | 2.1.3.3 | CL_bin_2_GM001537 | -
Ornithine Decarboxylase | H+ + Ornithine → CO2 + Putrescine | cytosol | 4.1.1.17 | CL_bin_2_GM000915 | -
Argininosuccinate lyase | N(omega)-(L-Arginino)succinate ⇌ L-Arginine + Fumarate | cytosol | 4.3.2.1 | - | -
Arginine decarboxylase | L-Arginine + H+ → Agmatine + CO2 | cytosol | 4.1.1.19 | CL_bin_2_GM000915 | -
Agmatinase | Agmatine + H2O → Putrescine + Urea | cytosol | 3.5.3.11 | - | -

Genes: CL_bin_2_GM001541, CL_bin_2_GM000148, CL_bin_2_GM001542, CL_bin_2_GM001539, CL_bin_2_GM001772, CL_bin_2_GM001543, CL_bin_2_GM000915, CL_bin_2_GM001538, CL_bin_2_GM000787, CL_bin_2_GM001657, CL_bin_2_GM001656, CL_bin_2_GM001537, CL_bin_2_GM000257